One subsystem of EMBL GEMs Mesorhizobium ciceri ca181, a genome-scale metabolic model of Mesorhizobium ciceri ca181: 7 reactions and 1 gene.
The model file names no subsystems; reactions are grouped by the subsystem or pathway that their identifiers have in BiGG, VMH, KEGG or MetaCyc, so a group may be only a fragment of its pathway.

reaction | equation | compartment | EC | gene rule | PMID
FMN dependent monooxygenase  ethanesulfonate | O2 + Ethanesulfonate + Flavin mononucleotide reduced -> Acetaldehyde + FMN + H+ + H2O + Sulfite | cytosol | - | WP_029356679.1 | -
FmnRD dependent monooxygenase  methanesulfonate | Methanesulfonate + O2 + Flavin mononucleotide reduced -> Formaldehyde + FMN + H+ + H2O + Sulfite | cytosol | - | WP_029356679.1 | -
FMN dependent monooxygenase  butanesulfonate | O2 + Butanesulfonate + Flavin mononucleotide reduced -> Butanal + FMN + H+ + H2O + Sulfite | cytosol | - | WP_029356679.1 | -
FMN dependent monooxygenase  hexanesulfonate | O2 + Flavin mononucleotide reduced + Hexanesulfonate -> FMN + H+ + H2O + Sulfite + Hexanal | cytosol | - | WP_029356679.1 | -
FMN dependent monooxygenase  taurine | O2 + Taurine + Flavin mononucleotide reduced -> FMN + H+ + H2O + Sulfite + Aminoacetaldehyde | cytosol | - | WP_029356679.1 | -
FMN dependent monooxygenase  sulfoacetate | O2 + Flavin mononucleotide reduced + Sulfoacetate -> FMN + Glyoxylate + H+ + H2O + Sulfite | cytosol | - | WP_029356679.1 | -
FMN dependent monooxygenase  isethionate | O2 + Flavin mononucleotide reduced + Isethionate -> FMN + Glycolaldehyde + H+ + H2O + Sulfite | cytosol | - | WP_029356679.1 | -

Subsystem: Phosphate and sulfur